Path2Models BMID000000141555: Glyoxylate and dicarboxylate metabolism
Organism: Staphylococcus aureus (strain MRSA252)
12 reactions and 14 genes.
The model assigns no subsystems; reactions are grouped by the KEGG pathway of their KEGG reaction, so a group may be only a fragment of its pathway. Arrows are two-way because the pipeline did not curate directions.

1. isocitrate hydro-lyase (cis-aconitate-forming), EC 4.2.1.3
   H2O + cis-aconitate(3-) <-> isocitrate(3-)  (intracellular)
   Genes: SAR1362
   KEGG R01900

2. citrate hydro-lyase (cis-aconitate-forming), EC 4.2.1.3, 4.2.1.4
   H2O + cis-aconitate(3-) <-> citrate  (intracellular)
   Genes: SAR1362
   KEGG R01325

3. acetyl-CoA:oxaloacetate C-acetyltransferase (thioester-hydrolysing), EC 2.3.3.1, 2.3.3.3, 4.1.3.7
   H2O + acetyl-CoA(4-) + oxaloacetate <-> H(+) + CoA + citrate  (intracellular)
   Genes: SAR1774
   KEGG R00351

4. Acetyl-CoA:acetyl-CoA C-acetyltransferase, EC 2.3.1.16, 2.3.1.9
   CoA + acetoacetyl-CoA(4-) <-> 2 acetyl-CoA(4-)  (intracellular)
   Genes: SAR0351 or SAR0581
   KEGG R00238

5. L-Glutamate:ammonia ligase (ADP-forming), EC 6.3.1.2
   H(+) + L-glutamine zwitterion + ADP + phosphate <-> NH4(+) + ATP + L-glutamate  (intracellular)
   Genes: SAR1284
   KEGG R00253

6. glycine synthase, EC 1.4.4.2, 1.8.1.4, 2.1.2.10
   glycine + (6S)-5,6,7,8-tetrahydrofolate + NAD(+) <-> NADH(2-) + CO(2) + NH4(+) + (6R)-5,10-methylenetetrahydrofolate  (intracellular)
   Genes: SAR0864 or SAR1614
   KEGG R01221

7. Formate:NAD+ oxidoreductase, EC 1.2.1.2
   formate + NAD(+) <-> NADH(2-) + CO(2)  (intracellular)
   Genes: SAR0178 or SAR2393
   KEGG R00519

8. 5,10-Methylenetetrahydrofolate:glycine hydroxymethyltransferase, EC 2.1.2.1
   (6R)-5,10-methylenetetrahydrofolate + H2O + glycine <-> L-serine + (6S)-5,6,7,8-tetrahydrofolate  (intracellular)
   Genes: SAR2201 or SAR1614
   KEGG R00945

9. L-Serine:glyoxylate aminotransferase, EC 2.6.1.45
   L-serine + glyoxylate <-> glycine + 3-hydroxypyruvate  (intracellular)
   Genes: SAR2201
   KEGG R00588

10. ATP:(R)-glycerate 3-phosphotransferase, EC 2.7.1.31
   H(+) + 3-phospho-D-glycerate + ADP <-> D-glycerate + ATP  (intracellular)
   Genes: SAR0796 or SAR2522
   KEGG R01514

11. 2-Phosphoglycolate phosphohydrolase, EC 3.1.3.18
   H2O + 2-phosphonatoglycolate(3-) <-> glycolate + phosphate  (intracellular)
   Genes: SAR0560
   KEGG R01334

12. hydrogen-peroxide:hydrogen-peroxide oxidoreductase, EC 1.11.1.21, 1.11.1.6
   2 H2O + dioxygen <-> 2 hydrogen peroxide  (intracellular)
   Genes: SAR1344
   KEGG R00009